# Cardiolipin Biosynthesis CL(18:1(9Z)/20:4(5Z,8Z,11Z,14Z)/22:6(4Z,7Z,10Z,13Z,16Z,19Z)/18:4(6Z,9Z,12Z,15Z)) (SMP0654592)

Organism: Rattus norvegicus
Category: Metabolite Pathway / Metabolic

## Summary
Cardiolipin (CL) is an important component of the inner mitochondrial membrane where it constitutes about 20% of the total lipid composition. It is essential for the optimal function of numerous enzymes that are involved in mitochondrial energy metabolism (Wikipedia). Cardiolipin biosynthesis occurs mainly in the mitochondria, but there also exists an alternative synthesis route for CDP-diacylglycerol that takes place in the endoplasmic reticulum. This second route may supplement this pathway. All membrane-localized enzymes are coloured dark green in the image. First, dihydroxyacetone phosphate (or glycerone phosphate) from glycolysis is used by the cytosolic enzyme glycerol-3-phosphate dehydrogenase [NAD(+)] to synthesize sn-glycerol 3-phosphate. Second, the mitochondrial outer membrane enzyme glycerol-3-phosphate acyltransferase esterifies an acyl-group to the sn-1 position of sn-glycerol 3-phosphate to form 1-acyl-sn-glycerol 3-phosphate (lysophosphatidic acid or LPA). Third, the enzyme 1-acyl-sn-glycerol-3-phosphate acyltransferase converts LPA into phosphatidic acid (PA or 1,2-diacyl-sn-glycerol 3-phosphate) by esterifying an acyl-group to the sn-2 position of the glycerol backbone. PA is then transferred to the inner mitochondrial membrane to continue cardiolipin synthesis. Fourth, magnesium-dependent phosphatidate cytidylyltransferase catalyzes the conversion of PA into CDP-diacylglycerol. Fifth, CDP-diacylglycerol--glycerol-3-phosphate 3-phosphatidyltransferase synthesizes phosphatidylglycerophosphate (PGP). Sixth, phosphatidylglycerophosphatase and protein-tyrosine phosphatase dephosphorylates PGP to form phosphatidylglycerol (PG). Last, cardiolipin synthase catalyzes the synthesis of cardiolipin by transferring a phosphatidyl group from a second CDP-diacylglycerol to PG. It requires a divalent metal cation cofactor.

## References
PMID 15057822, PMID 22673903, PMID 15489334, PMID 15632090